Murein Recycling in an organism or community that the file does not name
Subsystem of D2R05 (sirno/niche_expansion_data), a genome-scale metabolic model of an organism or community that the file does not name. It holds 29 reactions and 20 genes.
The model file names no subsystems; reactions are grouped by the subsystem or pathway that their identifiers have in BiGG, VMH, KEGG or MetaCyc, so a group may be only a fragment of its pathway.

1. Murein D,D-endopeptidase (murein4px4px4p) (periplasm)
   H2O + Three disacharide linked murein units (tetrapeptide crosslinked tetrapeptide (A2pm->D-ala) & tetrapeptide corsslinked tetrapeptide (A2pm->D-ala)) (middle of chain) -> Three disacharide linked murein units (tetrapeptide crosslinked tetrapeptide (A2pm->D-ala), one uncrosslinked tetrapaptide) (middle of chain)  (periplasm)

2. Murein lytic transglycosylase (murein4px4p4p) (periplasm)
   Three disacharide linked murein units (tetrapeptide crosslinked tetrapeptide (A2pm->D-ala), one uncrosslinked tetrapaptide) (middle of chain) -> N-Acetyl-D-glucosamine(anhydrous)N-Acetylmuramyl-tetrapeptide + Two disacharide linked murein units, tetrapeptide corsslinked tetrapeptide (A2pm->D-ala) (middle of chain)  (periplasm)
   Genes: SEED_fig_6666666_289148_peg_1277 or SEED_fig_6666666_289148_peg_195 or SEED_fig_6666666_289148_peg_2079 or SEED_fig_6666666_289148_peg_3722

3. N-Acetyl-D-glucosamine(anhydrous)N-Acetylmuramyl-tetrapeptide amidase (periplasm)
   N-Acetyl-D-glucosamine(anhydrous)N-Acetylmuramyl-tetrapeptide + H2O -> L-alanine-D-glutamate-meso-2,6-diaminoheptanedioate-D-alanine + N-Acetyl-D-glucosamine(anhydrous)N-Acetylmuramic acid  (periplasm)
   Genes: SEED_fig_6666666_289148_peg_2654 or SEED_fig_6666666_289148_peg_3732

4. Tetrapeptide (LalaDgluMdapDala) transport via ABC system (periplasm)
   ATP [cytosol] + H2O [cytosol] + L-alanine-D-glutamate-meso-2,6-diaminoheptanedioate-D-alanine [periplasm] -> L-alanine-D-glutamate-meso-2,6-diaminoheptanedioate-D-alanine [cytosol] + ADP [cytosol] + H+ [cytosol] + Phosphate [cytosol]

5. UDP-N-acetylmuramate:L-alanyl-gamma-D-glutamyl-meso-diaminopimelate-D-alanine ligase
   L-alanine-D-glutamate-meso-2,6-diaminoheptanedioate-D-alanine + ATP + UDP-N-acetylmuramate -> ADP + H+ + Phosphate + UDP-N-acetylmuramoyl-L-alanyl-D-gamma-glutamyl-meso-2,6-diaminopimelate-D-alanine  (cytosol)
   Genes: SEED_fig_6666666_289148_peg_4407

6. UDP-N-acetylmuramoyl-L-alanyl-D-gamma-glutamyl-meso-2,6-diaminopimelate-D-alanine L,D-carboxypeptidase
   H2O + UDP-N-acetylmuramoyl-L-alanyl-D-gamma-glutamyl-meso-2,6-diaminopimelate-D-alanine -> D-Alanine + UDP-N-acetylmuramoyl-L-alanyl-D-gamma-glutamyl-meso-2,6-diaminopimelate  (cytosol)

7. GlcNAc-anhMurNAc transport in via proton symport (periplasm)
   N-Acetyl-D-glucosamine(anhydrous)N-Acetylmuramic acid [periplasm] + H+ [periplasm] -> N-Acetyl-D-glucosamine(anhydrous)N-Acetylmuramic acid [cytosol] + H+ [cytosol]
   Genes: SEED_fig_6666666_289148_peg_1228

8. N-Acetyl-D-glucosamine(anhydrous)N-Acetylmuramyl beta -1,4-N-acetylglucosaminidase
   N-Acetyl-D-glucosamine(anhydrous)N-Acetylmuramic acid + H2O -> N-Acetyl-D-glucosamine + 1,6-anhydrous-N-Acetylmuramate  (cytosol)
   Genes: SEED_fig_6666666_289148_peg_2687 or SEED_fig_6666666_289148_peg_667

9. N-acetylglucosamine kinase, EC 2.7.1.59
   N-Acetyl-D-glucosamine + ATP -> N-Acetyl-D-glucosamine 6-phosphate + ADP + H+  (cytosol)

10. 1,6-anhydrous-N-Acetylmuramate kinase
   1,6-anhydrous-N-Acetylmuramate + ATP + H2O -> N-acetylmuramate 6-phosphate + ADP + H+  (cytosol)
   Genes: SEED_fig_6666666_289148_peg_1858

11. GlcNAc-anhMurNAc tetrapeptide transport in via proton symport (periplasm)
   N-Acetyl-D-glucosamine(anhydrous)N-Acetylmuramyl-tetrapeptide [periplasm] + H+ [periplasm] -> N-Acetyl-D-glucosamine(anhydrous)N-Acetylmuramyl-tetrapeptide [cytosol] + H+ [cytosol]
   Genes: SEED_fig_6666666_289148_peg_1228

12. N-Acetyl-D-glucosamine(anhydrous)N-Acetylmuramyl-tetrapeptide amidase
   N-Acetyl-D-glucosamine(anhydrous)N-Acetylmuramyl-tetrapeptide + H2O -> L-alanine-D-glutamate-meso-2,6-diaminoheptanedioate-D-alanine + N-Acetyl-D-glucosamine(anhydrous)N-Acetylmuramic acid  (cytosol)
   Genes: SEED_fig_6666666_289148_peg_3732 or SEED_fig_6666666_289148_peg_885

13. N-Acetyl-D-glucosamine(anhydrous)N-Acetylmuramyl-tetrapeptide beta -1,4-N-acetylglucosaminidase
   N-Acetyl-D-glucosamine(anhydrous)N-Acetylmuramyl-tetrapeptide + H2O -> N-Acetyl-D-glucosamine + 1,6-anhydrous-N-Acetylmuramyl-tetrapeptide  (cytosol)
   Genes: SEED_fig_6666666_289148_peg_2687 or SEED_fig_6666666_289148_peg_667

14. Anhydrous-N-Acetylmuramyl-tetrapeptide amidase
   1,6-anhydrous-N-Acetylmuramyl-tetrapeptide + H2O -> L-alanine-D-glutamate-meso-2,6-diaminoheptanedioate-D-alanine + 1,6-anhydrous-N-Acetylmuramate  (cytosol)
   Genes: SEED_fig_6666666_289148_peg_3732 or SEED_fig_6666666_289148_peg_885

15. Murein D,D-endopeptidase (murein4px4p) (periplasm)
   H2O + Two disacharide linked murein units, tetrapeptide corsslinked tetrapeptide (A2pm->D-ala) (middle of chain) -> Two linked disacharide tetrapeptide murein units (uncrosslinked, middle of chain)  (periplasm)

16. Murein lytic transglycosylase (murein4p4p) (periplasm)
   Two linked disacharide tetrapeptide murein units (uncrosslinked, middle of chain) -> 2 N-Acetyl-D-glucosamine(anhydrous)N-Acetylmuramyl-tetrapeptide  (periplasm)
   Genes: SEED_fig_6666666_289148_peg_1277 or SEED_fig_6666666_289148_peg_195 or SEED_fig_6666666_289148_peg_2079 or SEED_fig_6666666_289148_peg_3722

17. Murein L,D-endopeptidase (murein3px3p) (periplasm)
   H2O + Two disacharide linked murein units, tripeptide crosslinked tripeptide (A2pm->A2pm) (middle of chain) -> Two linked disacharide tripeptide murein units (uncrosslinked, middle of chain)  (periplasm)
   Genes: SEED_fig_6666666_289148_peg_1859 or SEED_fig_6666666_289148_peg_2408 or SEED_fig_6666666_289148_peg_2491 or SEED_fig_6666666_289148_peg_2537 or SEED_fig_6666666_289148_peg_3370 or SEED_fig_6666666_289148_peg_966

18. Murein lytic transglycosylase (murein3p3p) (periplasm)
   Two linked disacharide tripeptide murein units (uncrosslinked, middle of chain) -> 2 N-Acetyl-D-glucosamine(anhydrous)N-Acetylmuramyl-tripeptide  (periplasm)
   Genes: SEED_fig_6666666_289148_peg_1277 or SEED_fig_6666666_289148_peg_195 or SEED_fig_6666666_289148_peg_2079 or SEED_fig_6666666_289148_peg_3722

19. N-Acetyl-D-glucosamine(anhydrous)N-Acetylmuramyl-tripeptide amidase (periplasm)
   N-Acetyl-D-glucosamine(anhydrous)N-Acetylmuramyl-tripeptide + H2O -> L-alanine-D-glutamate-meso-2,6-diaminoheptanedioate + N-Acetyl-D-glucosamine(anhydrous)N-Acetylmuramic acid  (periplasm)
   Genes: SEED_fig_6666666_289148_peg_2654 or SEED_fig_6666666_289148_peg_3732

20. GlcNAc-anhMurNAc tripeptide transport in via proton symport (periplasm)
   N-Acetyl-D-glucosamine(anhydrous)N-Acetylmuramyl-tripeptide [periplasm] + H+ [periplasm] -> N-Acetyl-D-glucosamine(anhydrous)N-Acetylmuramyl-tripeptide [cytosol] + H+ [cytosol]
   Genes: SEED_fig_6666666_289148_peg_1228

21. N-Acetyl-D-glucosamine(anhydrous)N-Acetylmuramyl-tripeptide amidase
   N-Acetyl-D-glucosamine(anhydrous)N-Acetylmuramyl-tripeptide + H2O -> L-alanine-D-glutamate-meso-2,6-diaminoheptanedioate + N-Acetyl-D-glucosamine(anhydrous)N-Acetylmuramic acid  (cytosol)
   Genes: SEED_fig_6666666_289148_peg_3732 or SEED_fig_6666666_289148_peg_885

22. L-alanyl-gamma-D-glutamyl-meso-diaminopimelate hydrolase
   L-alanine-D-glutamate-meso-2,6-diaminoheptanedioate + H2O -> Meso-2,6-Diaminoheptanedioate + L-alanine-D-glutamate  (cytosol)
   Genes: SEED_fig_6666666_289148_peg_3749

23. L-alanyl-gamma-glutamate epimerase, EC 5.1.1.20
   L-alanine-D-glutamate <-> L-alanine-L-glutamate  (cytosol)
   Genes: SEED_fig_6666666_289148_peg_1726

24. L-alanyl-gamma-L-glutamate peptidase, EC 3.4.13.18
   L-alanine-L-glutamate + H2O -> L-Alanine + L-Glutamate  (cytosol)

25. UDP-N-acetylmuramate:L-alanyl-gamma-D-glutamyl-meso-diaminopimelate ligase
   L-alanine-D-glutamate-meso-2,6-diaminoheptanedioate + ATP + UDP-N-acetylmuramate -> ADP + H+ + Phosphate + UDP-N-acetylmuramoyl-L-alanyl-D-gamma-glutamyl-meso-2,6-diaminopimelate  (cytosol)
   Genes: SEED_fig_6666666_289148_peg_4407

26. N-Acetyl-D-glucosamine(anhydrous)N-Acetylmuramyl-tripeptide beta -1,4-N-acetylglucosaminidase
   N-Acetyl-D-glucosamine(anhydrous)N-Acetylmuramyl-tripeptide + H2O -> N-Acetyl-D-glucosamine + 1,6-anhydrous-N-Acetylmuramyl-tripeptide  (cytosol)
   Genes: SEED_fig_6666666_289148_peg_2687 or SEED_fig_6666666_289148_peg_667

27. Anhydrous-N-Acetylmuramyl-tripeptide amidase
   1,6-anhydrous-N-Acetylmuramyl-tripeptide + H2O -> L-alanine-D-glutamate-meso-2,6-diaminoheptanedioate + 1,6-anhydrous-N-Acetylmuramate  (cytosol)
   Genes: SEED_fig_6666666_289148_peg_3732 or SEED_fig_6666666_289148_peg_885

28. Murein L,D-endopeptidase (murein5px3p) (periplasm)
   H2O + Two disacharide linked murein units, pentapeptide corsslinked tripeptide (A2pm->A2pm) (middle of chain) -> Two linked disacharide pentapeptide and tripeptide murein units (uncrosslinked, middle of chain)  (periplasm)
   Genes: SEED_fig_6666666_289148_peg_1859 or SEED_fig_6666666_289148_peg_2408 or SEED_fig_6666666_289148_peg_2491 or SEED_fig_6666666_289148_peg_2537 or SEED_fig_6666666_289148_peg_3370 or SEED_fig_6666666_289148_peg_966

29. Murein lytic transglycosylase (murein4p3p) (periplasm)
   Two linked disacharide tetrapeptide and tripeptide murein units (uncrosslinked, middle of chain) -> N-Acetyl-D-glucosamine(anhydrous)N-Acetylmuramyl-tripeptide + N-Acetyl-D-glucosamine(anhydrous)N-Acetylmuramyl-tetrapeptide  (periplasm)
   Genes: SEED_fig_6666666_289148_peg_1277 or SEED_fig_6666666_289148_peg_195 or SEED_fig_6666666_289148_peg_2079 or SEED_fig_6666666_289148_peg_3722

Genes: SEED_fig_6666666_289148_peg_3732, SEED_fig_6666666_289148_peg_885, SEED_fig_6666666_289148_peg_2654, SEED_fig_6666666_289148_peg_2687, SEED_fig_6666666_289148_peg_667, SEED_fig_6666666_289148_peg_1228, SEED_fig_6666666_289148_peg_1726, SEED_fig_6666666_289148_peg_1858, SEED_fig_6666666_289148_peg_3749, SEED_fig_6666666_289148_peg_1859, SEED_fig_6666666_289148_peg_2408, SEED_fig_6666666_289148_peg_2491, SEED_fig_6666666_289148_peg_2537, SEED_fig_6666666_289148_peg_3370, SEED_fig_6666666_289148_peg_966, SEED_fig_6666666_289148_peg_1277, SEED_fig_6666666_289148_peg_195, SEED_fig_6666666_289148_peg_2079, SEED_fig_6666666_289148_peg_3722, SEED_fig_6666666_289148_peg_4407